Cardiolipin Biosynthesis CL(i-14:0/i-15:0/a-15:0/i-22:0)[rac] (PW599011)

Organism: Bos taurus
Category: Metabolic
Propagated by homology from PW449885

Summary:
Cardiolipin (CL) is an important component of the inner mitochondrial membrane where it constitutes about 20% of the total lipid composition. It is essential for the optimal function of numerous enzymes that are involved in mitochondrial energy metabolism (Wikipedia). Cardiolipin biosynthesis occurs mainly in the mitochondria, but there also exists an alternative synthesis route for CDP-diacylglycerol that takes place in the endoplasmic reticulum. This second route may supplement this pathway. All membrane-localized enzymes are coloured dark green in the image. First, dihydroxyacetone phosphate (or glycerone phosphate) from glycolysis is used by the cytosolic enzyme glycerol-3-phosphate dehydrogenase [NAD(+)] to synthesize sn-glycerol 3-phosphate. Second, the mitochondrial outer membrane enzyme glycerol-3-phosphate acyltransferase esterifies an acyl-group to the sn-1 position of sn-glycerol 3-phosphate to form 1-acyl-sn-glycerol 3-phosphate (lysophosphatidic acid or LPA). Third, the enzyme 1-acyl-sn-glycerol-3-phosphate acyltransferase converts LPA into phosphatidic acid (PA or 1,2-diacyl-sn-glycerol 3-phosphate) by esterifying an acyl-group to the sn-2 position of the glycerol backbone. PA is then transferred to the inner mitochondrial membrane to continue cardiolipin synthesis. Fourth, magnesium-dependent phosphatidate cytidylyltransferase catalyzes the conversion of PA into CDP-diacylglycerol. Fifth, CDP-diacylglycerol--glycerol-3-phosphate 3-phosphatidyltransferase synthesizes phosphatidylglycerophosphate (PGP). Sixth, phosphatidylglycerophosphatase and protein-tyrosine phosphatase dephosphorylates PGP to form phosphatidylglycerol (PG). Last, cardiolipin synthase catalyzes the synthesis of cardiolipin by transferring a phosphatidyl group from a second CDP-diacylglycerol to PG. It requires a divalent metal cation cofactor.

Reactions among these elements:
1. Dihydroxyacetone phosphate + NADH => Glycerol 3-phosphate + NAD; enzyme: Glycerol-3-phosphate dehydrogenase [NAD(+)], cytoplasmic (GPD1)
2. Isotetradecanoyl-CoA + Glycerol 3-phosphate => Coenzyme A + LysoPA(i-14:0/0:0); enzyme: Glycerol-3-phosphate acyltransferase
3. LysoPA(i-14:0/0:0) + Isopentadecanoyl-CoA => PA(i-14:0/i-15:0) + Coenzyme A; enzyme: 1-Acyl-sn-glycerol-3-phosphate acyltransferase epsilon
4. Cytidine triphosphate + PA(i-14:0/i-15:0) => Pyrophosphate + CDP-DG(i-14:0/i-15:0); enzyme: Phosphatidate cytidylyltransferase 2
5. CDP-DG(i-14:0/i-15:0) + Glycerol 3-phosphate => PGP(i-14:0/i-15:0) + Cytidine monophosphate; enzyme: CDP-diacylglycerol--glycerol-3-phosphate 3-phosphatidyltransferase, mitochondrial

Proteins:
Glycerol-3-phosphate dehydrogenase [NAD(+)], cytoplasmic (GPD1, Q5EA88); Glycerol-3-phosphate dehydrogenase [NAD(+)], cytoplasmic (GPD1, Q2HJE6); Phosphatidate cytidylyltransferase 2 (CDS2, A0JNC1); CDP-diacylglycerol--glycerol-3-phosphate 3-phosphatidyltransferase, mitochondrial (PGS1, Q2KJ28); Glycerol-3-phosphate acyltransferase; 1-Acyl-sn-glycerol-3-phosphate acyltransferase epsilon; Phosphatidylglycerophosphatase and protein-tyrosine phosphatase 1; Cardiolipin synthase

Genes in the diagram:
GPAM, AGPAT4, PTPMT1, CRLS1

Metabolites:
CDP-DG(a-15:0/i-22:0); CDP-DG(i-14:0/i-15:0); Coenzyme A; Cytidine monophosphate; Cytidine triphosphate; Dihydroxyacetone phosphate; Glycerol 3-phosphate; Hydrogen Ion; Isopentadecanoyl-CoA; Isotetradecanoyl-CoA; LysoPA(i-14:0/0:0); NAD; NADH; PA(i-14:0/i-15:0); PG(16:0/16:0); PGP(i-14:0/i-15:0); Phosphate; Pyrophosphate; Water